1752-0509-4-140-s5 (pvilaca/metabolicmodels): Pyrimidine Biosynthesis
Organism: Mus musculus
8 reactions and 6 genes.

reaction | equation | compartment | EC | gene rule | PMID
Carbamoyl-phosphate synthase (glutamine-hydrolysing) | 2 ATP C10H12N5O13P3 + gln-L(c) + H2O + Bicarbonate => 2 ADP C10H12N5O10P2 + Carbamoyl phosphate + glu-L(c) + 2 H+ + Phosphate | cytosol | 6.3.5.5 | Cad | -
ASPCTr | asp-L(c) + Carbamoyl phosphate <=> N-Carbamoyl-L-aspartate + H+ + Phosphate | cytosol | - | Cad | -
Dihydroorotase | (S)-Dihydroorotate + H2O <=> N-Carbamoyl-L-aspartate + H+ | cytosol | 3.5.2.3 | Cad | -
CTP synthase (glutamine) | ATP C10H12N5O13P3 + gln-L(c) + H2O + UTP C9H11N2O15P3 => ADP C10H12N5O10P2 + CTP C9H12N3O14P3 + glu-L(c) + 2 H+ + Phosphate | cytosol | 6.3.4.2 | (Ctps2) or (Ctps2) | -
Dihydoorotic acid dehydrogenase (quinone10) | (S)-Dihydroorotate [cytosol] + Ubiquinone-10 [mitochondrion] => Orotate C5H3N2O4 [cytosol] + Ubiquinol-10 [mitochondrion] | several | - | Dhodh | -
Orotate phosphoribosyltransferase | Orotidine 5'-phosphate + Diphosphate <=> Orotate C5H3N2O4 + 5-Phospho-alpha-D-ribose 1-diphosphate | cytosol | 2.4.2.10 | Umps | -
Orotidine-5'-phosphate decarboxylase | H+ + Orotidine 5'-phosphate => CO2 + UMP C9H11N2O9P | cytosol | 4.1.1.23 | Umps | -
Uridine kinase  ATPUridine | ATP C10H12N5O13P3 + Uridine => ADP C10H12N5O10P2 + H+ + UMP C9H11N2O9P | cytosol | 2.7.1.213, 2.7.1.48 | (Uck2) or (Uck1) | -